One subsystem of Path2Models BMID000000141791, a genome-scale metabolic model of Burkholderia ambifaria (strain ATCC BAA-244 / AMMD): 41 reactions and 123 genes.
The model assigns no subsystems; reactions are grouped by the KEGG pathway of their KEGG reaction, so a group may be only a fragment of its pathway. Arrows are two-way because the pipeline did not curate directions.

1. D-fructose-1,6-bisphosphate D-glyceraldehyde-3-phosphate-lyase (glycerone-phosphate-forming), EC 4.1.2.13
   D-fructofuranose 1,6-bisphosphate(4-) ⇌ D-glyceraldehyde 3-phosphate + glycerone phosphate  (intracellular)
   Genes: Bamb_2673 or MetaCyc_GH48_4145_MONOMER or MetaCyc_GH48_4624_MONOMER or MetaCyc_GH48_2740_MONOMER

2. D-glyceraldehyde-3-phosphate:NAD+ oxidoreductase (phosphorylating), EC 1.2.1.12, 1.2.1.13, 1.2.1.59
   H(+) + NADH(2-) + 3-phosphonato-D-glyceroyl phosphate(4-) ⇌ D-glyceraldehyde 3-phosphate + NAD(+) + phosphate  (intracellular)
   Genes: Bamb_0539 or MetaCyc_GH48_559_MONOMER

3. D-glyceraldehyde-3-phosphate aldose-ketose-isomerase, EC 5.3.1.1
   glycerone phosphate ⇌ D-glyceraldehyde 3-phosphate  (intracellular)
   Genes: Bamb_2289 or MetaCyc_GH48_2354_MONOMER

4. D-glyceraldehyde-3-phosphate:NADP+ oxidoreductase (phosphorylating), EC 1.2.1.13, 1.2.1.59
   H(+) + 3-phosphonato-D-glyceroyl phosphate(4-) + NADPH ⇌ NADP(+) + D-glyceraldehyde 3-phosphate + phosphate  (intracellular)
   Genes: Bamb_0539

5. D-glyceraldehyde-3-phosphate:ferredoxin oxidoreductase, EC 1.2.7.5, 1.2.7.6
   2 H(+) + 3-phospho-D-glycerate + 2 reduced ferredoxin ⇌ 2 oxidized ferredoxin + H2O + D-glyceraldehyde 3-phosphate  (intracellular)

6. pyruvate:ferredoxin 2-oxidoreductase (CoA-acetylating), EC 1.2.7.-, 1.2.7.1
   H(+) + CO(2) + reduced ferredoxin + acetyl-CoA(4-) ⇌ CoA + oxidized ferredoxin + pyruvate  (intracellular)
   Genes: Bamb_1126 or Bamb_1392 or Bamb_1775 or Bamb_1776 or Bamb_1777 or Bamb_1974 or Bamb_2172 or Bamb_2173 or Bamb_2174 or Bamb_6501 or Bamb_6502 or Bamb_6503

7. pyruvate:thiamin diphosphate acetaldehydetransferase (decarboxylating), EC 1.2.4.1, 2.2.1.6, 4.1.1.1
   H(+) + H(+) + pyruvate + Thiamine diphosphate ⇌ CO(2) + 2-Hydroxyethyl-ThPP  (intracellular)
   Genes: Bamb_1776 or Bamb_1777 or Bamb_2174 or Bamb_6501 or Bamb_0128 or Bamb_2302 or Bamb_2303 or Bamb_5509 or Bamb_1126 or Bamb_1392 or Bamb_1775 or Bamb_1974 or Bamb_2172 or Bamb_2173 or Bamb_6502 or Bamb_6503 or MetaCyc_GH48_5234_MONOMER or MetaCyc_GH48_1823_MONOMER or MetaCyc_GH48_2230_MONOMER

8. R03270, EC 1.2.4.1
   H(+) + [Dihydrolipoyllysine-residue acetyltransferase] S-acetyldihydrolipoyllysine + Thiamine diphosphate ⇌ 2-Hydroxyethyl-ThPP + Enzyme N6-(lipoyl)lysine  (intracellular)
   Genes: Bamb_1776 or Bamb_1777 or Bamb_2174 or Bamb_6501 or Bamb_1126 or Bamb_1392 or Bamb_1775 or Bamb_1974 or Bamb_2172 or Bamb_2173 or Bamb_6502 or Bamb_6503

9. enzyme N6-(dihydrolipoyl)lysine:NAD+ oxidoreductase, EC 1.8.1.4
   H(+) + NADH(2-) + Enzyme N6-(lipoyl)lysine ⇌ dihydrolipoylprotein + NAD(+)  (intracellular)
   Genes: Bamb_1126 or Bamb_1392 or Bamb_1974 or Bamb_2172 or Bamb_6503 or Bamb_1390 or Bamb_1391 or Bamb_1123 or Bamb_1124 or Bamb_1125 or Bamb_1775 or Bamb_1776 or Bamb_1777 or Bamb_2173 or Bamb_2174 or Bamb_6501 or Bamb_6502

10. acetyl-CoA:enzyme N6-(dihydrolipoyl)lysine S-acetyltransferase, EC 2.3.1.12
   dihydrolipoylprotein + acetyl-CoA(4-) ⇌ CoA + [Dihydrolipoyllysine-residue acetyltransferase] S-acetyldihydrolipoyllysine  (intracellular)
   Genes: Bamb_1775 or Bamb_2173 or Bamb_6502 or Bamb_1126 or Bamb_1392 or Bamb_1776 or Bamb_1777 or Bamb_1974 or Bamb_2172 or Bamb_2174 or Bamb_6501 or Bamb_6503

11. Acetaldehyde:NAD+ oxidoreductase, EC 1.17.1.4, 1.2.1.18, 1.2.1.19, 1.2.1.21, 1.2.1.22, 1.2.1.24, 1.2.1.28, 1.2.1.3, 1.2.1.31, 1.2.1.32, 1.2.1.36, 1.2.1.39, 1.2.1.41, 1.2.1.46, 1.2.1.47, 1.2.1.48, 1.2.1.5, 1.2.1.69, 1.2.1.8, 1.5.1.12
   H2O + acetaldehyde + NAD(+) ⇌ 2 H(+) + NADH(2-) + acetate  (intracellular)
   Genes: Bamb_0124 or Bamb_2463 or Bamb_3193 or Bamb_4323 or Bamb_4630 or Bamb_6411 or MetaCyc_GH48_3619_MONOMER or MetaCyc_GH48_4359_MONOMER or MetaCyc_GH48_4394_MONOMER or MetaCyc_GH48_4702_MONOMER or MetaCyc_GH48_4733_MONOMER or MetaCyc_GH48_4756_MONOMER or MetaCyc_GH48_4992_MONOMER or MetaCyc_GH48_5075_MONOMER or MetaCyc_GH48_5317_MONOMER or MetaCyc_GH48_5588_MONOMER or MetaCyc_GH48_2697_MONOMER or MetaCyc_GH48_3185_MONOMER or MetaCyc_GH48_3262_MONOMER

12. Acetate:CoA ligase (AMP-forming), EC 6.2.1.1
   diphosphate(3-) + AMP + acetyl-CoA(4-) ⇌ CoA + acetate + ATP  (intracellular)
   Genes: Bamb_1201 or Bamb_2230 or Bamb_4384 or Bamb_5971 or Bamb_6158 or MetaCyc_GH48_6241_MONOMER or MetaCyc_GH48_2289_MONOMER

13. Acetaldehyde:NADP+ oxidoreductase, EC 1.2.1.3, 1.2.1.4, 1.2.1.5
   H2O + NADP(+) + acetaldehyde ⇌ 2 H(+) + acetate + NADPH  (intracellular)
   Genes: Bamb_0124 or Bamb_2463 or Bamb_3193 or Bamb_4323 or Bamb_4630 or Bamb_6411

14. Acetate:CoA ligase (ADP-forming), EC 6.2.1.13
   CoA + acetate + ATP ⇌ acetyl-CoA(4-) + ADP + phosphate  (intracellular)
   Genes: Bamb_1201 or Bamb_2230 or Bamb_4384 or Bamb_5971 or Bamb_6158

15. ethanol:NAD+ oxidoreductase, EC 1.1.1.1, 1.1.1.6, 1.1.1.71, 1.1.1.78
   H(+) + NADH(2-) + acetaldehyde ⇌ ethanol + NAD(+)  (intracellular)
   Genes: Bamb_3412 or Bamb_3811 or Bamb_3870 or Bamb_6311 or Bamb_6162 or MetaCyc_GH48_5658_MONOMER or MetaCyc_GH48_5738_MONOMER or MetaCyc_GH48_5992_MONOMER or MetaCyc_GH48_6394_MONOMER or MetaCyc_GH48_6524_MONOMER or MetaCyc_GH48_3733_MONOMER or MetaCyc_GH48_3742_MONOMER or MetaCyc_GH48_3882_MONOMER or MetaCyc_GH48_3893_MONOMER or MetaCyc_GH48_3896_MONOMER or MetaCyc_GH48_3941_MONOMER or MetaCyc_GH48_4024_MONOMER or MetaCyc_GH48_4128_MONOMER or MetaCyc_GH48_4269_MONOMER or MetaCyc_GH48_4574_MONOMER or MetaCyc_GH48_4807_MONOMER or MetaCyc_GH48_4821_MONOMER or MetaCyc_GH48_5078_MONOMER or MetaCyc_GH48_5464_MONOMER or MetaCyc_GH48_5609_MONOMER or MetaCyc_GH48_1261_MONOMER or MetaCyc_GH48_1272_MONOMER or MetaCyc_GH48_1630_MONOMER or MetaCyc_GH48_1761_MONOMER or MetaCyc_GH48_2355_MONOMER or MetaCyc_GH48_2392_MONOMER or MetaCyc_GH48_3226_MONOMER or MetaCyc_GH48_3273_MONOMER

16. ethanol:cytochrome c oxidoreductase, EC 1.1.2.8
   2 H(+) + 2 ferrocytochrome c + acetaldehyde ⇌ 2 ferricytochrome c + ethanol  (intracellular)
   Genes: Bamb_6162 or Bamb_3412 or Bamb_3811 or Bamb_3870 or Bamb_6311

17. Ethanol:NADP+ oxidoreductase, EC 1.1.1.1, 1.1.1.184, 1.1.1.191, 1.1.1.2, 1.1.1.21, 1.1.1.215, 1.1.1.263, 1.1.1.265, 1.1.1.283, 1.1.1.71, 1.1.1.72, 1.1.1.79, 1.1.1.91
   H(+) + NADPH + acetaldehyde ⇌ ethanol + NADP(+)  (intracellular)
   Genes: Bamb_3412 or Bamb_3811 or Bamb_3870 or Bamb_6162 or Bamb_6311

18. ethanol:cytochrome c oxidoreductase, EC 1.1.2.7
   2 H(+) + 2 a reduced cytochrome cL + acetaldehyde ⇌ ethanol + 2 Cytochrome cL  (intracellular)
   Genes: Bamb_3412 or Bamb_3811 or Bamb_3870 or Bamb_6162 or Bamb_6311

19. (S)-Lactate:NAD+ oxidoreductase, EC 1.1.1.27
   H(+) + NADH(2-) + pyruvate ⇌ (S)-lactate + NAD(+)  (intracellular)
   Genes: MetaCyc_GH48_3618_MONOMER

20. GTP:oxaloacetate carboxy-lyase (adding GTP;phosphoenolpyruvate-forming), EC 4.1.1.32
   H(+) + oxaloacetate + GTP ⇌ CO(2) + GDP(2-) + phosphoenolpyruvate  (intracellular)
   Genes: Bamb_3877 or Bamb_2469 or MetaCyc_GH48_3948_MONOMER

21. ITP:oxaloacetate carboxy-lyase (adding ITP; phosphoenolpyruvate-forming), EC 4.1.1.32, 4.1.1.49
   H(+) + CO(2) + phosphoenolpyruvate + IDP ⇌ ITP(3-) + oxaloacetate  (intracellular)
   Genes: Bamb_3877 or Bamb_2469

22. ATP:oxaloacetate carboxy-lyase (transphosphorylating;phosphoenolpyruvate-forming), EC 4.1.1.49
   CO(2) + ADP + phosphoenolpyruvate ⇌ ATP + oxaloacetate  (intracellular)
   Genes: Bamb_2469 or Bamb_3877

23. ATP:pyruvate 2-O-phosphotransferase, EC 2.7.1.40
   pyruvate + ATP ⇌ H(+) + ADP + phosphoenolpyruvate  (intracellular)
   Genes: Bamb_2674 or Bamb_1753 or Bamb_2035 or MetaCyc_GH48_2741_MONOMER

24. 2-phospho-D-glycerate hydro-lyase (phosphoenolpyruvate-forming), EC 4.2.1.11
   H2O + phosphoenolpyruvate ⇌ 2-phospho-D-glycerate  (intracellular)
   Genes: Bamb_2144 or MetaCyc_GH48_2200_MONOMER

25. 2-Phospho-D-glycerate 2,3-phosphomutase, EC 5.4.2.1, 5.4.2.4
   3-phospho-D-glycerate ⇌ 2-phospho-D-glycerate  (intracellular)
   Genes: Bamb_0579 or Bamb_2912 or MetaCyc_GH48_4722_MONOMER or MetaCyc_GH48_5154_MONOMER or MetaCyc_GH48_600_MONOMER or MetaCyc_GH48_2566_MONOMER or MetaCyc_GH48_2981_MONOMER

26. D-Fructose-1,6-bisphosphate 1-phosphohydrolase, EC 3.1.3.11
   H2O + D-fructofuranose 1,6-bisphosphate(4-) ⇌ beta-D-fructofuranose 6-phosphate(2-) + phosphate  (intracellular)
   Genes: Bamb_0877 or MetaCyc_GH48_906_MONOMER

27. alpha-D-Glucose 6-phosphate ketol-isomerase, EC 5.3.1.9
   beta-D-fructofuranose 6-phosphate(2-) ⇌ alpha-D-glucose 6-phosphate(2-)  (intracellular)
   Genes: Bamb_1905 or MetaCyc_GH48_1950_MONOMER

28. alpha-D-Glucose 1-phosphate 1,6-phosphomutase, EC 5.4.2.10, 5.4.2.2, 5.4.2.5, 5.4.2.6, 5.4.2.8
   alpha-D-glucose 6-phosphate(2-) ⇌ alpha-D-glucose 1-phosphate(2-)  (intracellular)
   Genes: Bamb_0772 or MetaCyc_GH48_1212_MONOMER

29. alpha-D-Glucose 6-phosphate ketol-isomerase, EC 5.1.3.15, 5.3.1.9
   alpha-D-glucose 6-phosphate(2-) ⇌ beta-D-glucose 6-phosphate(2-)  (intracellular)
   Genes: Bamb_1905

30. D-glucose-6-phosphate aldose-ketose-isomerase, EC 5.3.1.9
   beta-D-fructofuranose 6-phosphate(2-) ⇌ beta-D-glucose 6-phosphate(2-)  (intracellular)
   Genes: Bamb_1905 or MetaCyc_GH48_1950_MONOMER

31. ATP:beta-D-glucose 6-phosphotransferase, EC 2.7.1.1, 2.7.1.2
   H(+) + beta-D-glucose 6-phosphate(2-) + ADP ⇌ beta-D-glucose + ATP  (intracellular)
   Genes: Bamb_0825 or MetaCyc_GH48_848_MONOMER

32. D-glucose 1-epimerase, EC 5.1.3.3
   beta-D-glucose ⇌ alpha-D-glucose  (intracellular)
   Genes: Bamb_5727 or Bamb_6330 or MetaCyc_GH48_1240_MONOMER or MetaCyc_GH48_5805_MONOMER or MetaCyc_GH48_6413_MONOMER

33. ATP:alpha-D-glucose 6-phosphotransferase, EC 2.7.1.1, 2.7.1.2
   H(+) + alpha-D-glucose 6-phosphate(2-) + ADP ⇌ ATP + alpha-D-glucose  (intracellular)
   Genes: Bamb_0825

34. alpha-D-Glucose 6-phosphate phosphohydrolase, EC 3.1.3.9
   H2O + alpha-D-glucose 6-phosphate(2-) ⇌ phosphate + alpha-D-glucose  (intracellular)
   Genes: Bamb_0825

35. Polyphosphate:D-glucose 6-phosphotransferase, EC 2.7.1.63
   an oligophosphate + alpha-D-glucose ⇌ an oligophosphate + alpha-D-glucose 6-phosphate(2-)  (intracellular)
   Genes: Bamb_0825

36. Polyphosphate:D-glucose 6-phosphotransferase, EC 2.7.1.63
   beta-D-glucose + an oligophosphate ⇌ an oligophosphate + beta-D-glucose 6-phosphate(2-)  (intracellular)
   Genes: Bamb_0825

37. ADP:D-glucose 6-phosphotransferase, EC 2.7.1.147
   H(+) + AMP + beta-D-glucose 6-phosphate(2-) ⇌ beta-D-glucose + ADP  (intracellular)
   Genes: Bamb_0825

38. ADP:D-glucose 6-phosphotransferase, EC 2.7.1.147
   H(+) + AMP + alpha-D-glucose 6-phosphate(2-) ⇌ ADP + alpha-D-glucose  (intracellular)
   Genes: Bamb_0825

39. ATP:D-fructose-6-phosphate 1-phosphotransferase, EC 2.7.1.11
   H(+) + D-fructofuranose 1,6-bisphosphate(4-) + ADP ⇌ ATP + beta-D-fructofuranose 6-phosphate(2-)  (intracellular)
   Genes: Bamb_0877

40. ADP:D-fructose-6-phosphate 1-phosphotransferase, EC 2.7.1.146
   H(+) + AMP + D-fructofuranose 1,6-bisphosphate(4-) ⇌ ADP + beta-D-fructofuranose 6-phosphate(2-)  (intracellular)
   Genes: Bamb_0877

41. ATP:3-phospho-D-glycerate 1-phosphotransferase, EC 2.7.2.3
   3-phosphonato-D-glyceroyl phosphate(4-) + ADP ⇌ 3-phospho-D-glycerate + ATP  (intracellular)
   Genes: Bamb_2675 or MetaCyc_GH48_2742_MONOMER

Subsystem: Glycolysis / Gluconeogenesis